One subsystem of F2R14 (sirno/niche_expansion_data), a genome-scale metabolic model of an organism or community that the file does not name: 175 reactions and 143 genes (part 1 of 2).
The model file names no subsystems; reactions are grouped by the subsystem or pathway that their identifiers have in BiGG, VMH, KEGG or MetaCyc, so a group may be only a fragment of its pathway.

1. 1,2 diacylglycerol transport via flipping (periplasm to cytoplasm, n-C12:0)
   1,2-Diacyl-sn-glycerol (didodecanoyl, n-C12:0) [periplasm] → 1,2-Diacyl-sn-glycerol (didodecanoyl, n-C12:0) [cytosol]

2. 1,2 diacylglycerol transport via flipping (periplasm to cytoplasm, n-C14:1)
   1,2-Diacyl-sn-glycerol (ditetradec-7-enoyl, n-C14:1) [periplasm] → 1,2-Diacyl-sn-glycerol (ditetradec-7-enoyl, n-C14:1) [cytosol]

3. 1,2 diacylglycerol transport via flipping (periplasm to cytoplasm, n-C16:1)
   1,2-Diacyl-sn-glycerol (dihexadec-9-enoyl, n-C16:1) [periplasm] → 1,2-Diacyl-sn-glycerol (dihexadec-9-enoyl, n-C16:1) [cytosol]

4. 1,4-alpha-D-glucan transport via ABC system (periplasm)
   ATP [cytosol] + H2O [cytosol] + 1,4-alpha-D-glucan [periplasm] → 1,4-alpha-D-glucan [cytosol] + ADP [cytosol] + H+ [cytosol] + Phosphate [cytosol]
   Genes: SEED_fig_6666666_304703_peg_35

5. 2-Acyl-sn-glycero-3-phosphoethanolamine (n-C12:0) transporter via facilitated diffusion (periplasm)
   2-Acyl-sn-glycero-3-phosphoethanolamine (n-C12:0) [periplasm] → 2-Acyl-sn-glycero-3-phosphoethanolamine (n-C12:0) [cytosol]

6. 2-Acyl-sn-glycero-3-phosphoethanolamine (n-C14:0) transporter via facilitated diffusion (periplasm)
   2-Acyl-sn-glycero-3-phosphoethanolamine (n-C14:0) [periplasm] → 2-Acyl-sn-glycero-3-phosphoethanolamine (n-C14:0) [cytosol]

7. 2-Acyl-sn-glycero-3-phosphoethanolamine (n-C14:1) transporter via facilitated diffusion (periplasm)
   2-Acyl-sn-glycero-3-phosphoethanolamine (n-C14:1) [periplasm] → 2-Acyl-sn-glycero-3-phosphoethanolamine (n-C14:1) [cytosol]

8. 2-Acyl-sn-glycero-3-phosphoethanolamine (n-C16:0) transporter via facilitated diffusion (periplasm)
   2-Acyl-sn-glycero-3-phosphoethanolamine (n-C16:0) [periplasm] → 2-Acyl-sn-glycero-3-phosphoethanolamine (n-C16:0) [cytosol]

9. 2-Acyl-sn-glycero-3-phosphoethanolamine (n-C16:1) transporter via facilitated diffusion (periplasm)
   2-Acyl-sn-glycero-3-phosphoethanolamine (n-C16:1) [periplasm] → 2-Acyl-sn-glycero-3-phosphoethanolamine (n-C16:1) [cytosol]

10. 2-Acyl-sn-glycero-3-phosphoethanolamine (n-C18:0) transporter via facilitated diffusion (periplasm)
   2-Acyl-sn-glycero-3-phosphoethanolamine (n-C18:0) [periplasm] → 2-Acyl-sn-glycero-3-phosphoethanolamine (n-C18:0) [cytosol]

11. 2-Acyl-sn-glycero-3-phosphoethanolamine (n-C18:1) transporter via facilitated diffusion (periplasm)
   2-Acyl-sn-glycero-3-phosphoethanolamine (n-C18:1) [periplasm] → 2-Acyl-sn-glycero-3-phosphoethanolamine (n-C18:1) [cytosol]

12. 2-Acyl-sn-glycero-3-phosphoglycerol (n-C12:0) transporter via facilitated diffusion (periplasm)
   2-Acyl-sn-glycero-3-phosphoglycerol (n-C12:0) [periplasm] → 2-Acyl-sn-glycero-3-phosphoglycerol (n-C12:0) [cytosol]

13. 2-Acyl-sn-glycero-3-phosphoglycerol (n-C14:0) transporter via facilitated diffusion (periplasm)
   2-Acyl-sn-glycero-3-phosphoglycerol (n-C14:0) [periplasm] → 2-Acyl-sn-glycero-3-phosphoglycerol (n-C14:0) [cytosol]

14. 2-Acyl-sn-glycero-3-phosphoglycerol (n-C14:1) transporter via facilitated diffusion (periplasm)
   2-Acyl-sn-glycero-3-phosphoglycerol (n-C14:1) [periplasm] → 2-Acyl-sn-glycero-3-phosphoglycerol (n-C14:1) [cytosol]

15. 2-Acyl-sn-glycero-3-phosphoglycerol (n-C16:0) transporter via facilitated diffusion (periplasm)
   2-Acyl-sn-glycero-3-phosphoglycerol (n-C16:0) [periplasm] → 2-Acyl-sn-glycero-3-phosphoglycerol (n-C16:0) [cytosol]

16. 2-Acyl-sn-glycero-3-phosphoglycerol (n-C16:1) transporter via facilitated diffusion (periplasm)
   2-Acyl-sn-glycero-3-phosphoglycerol (n-C16:1) [periplasm] → 2-Acyl-sn-glycero-3-phosphoglycerol (n-C16:1) [cytosol]

17. 2-Acyl-sn-glycero-3-phosphoglycerol (n-C18:0) transporter via facilitated diffusion (periplasm)
   2-Acyl-sn-glycero-3-phosphoglycerol (n-C18:0) [periplasm] → 2-Acyl-sn-glycero-3-phosphoglycerol (n-C18:0) [cytosol]

18. 2-Acyl-sn-glycero-3-phosphoglycerol (n-C18:1) transporter via facilitated diffusion (periplasm)
   2-Acyl-sn-glycero-3-phosphoglycerol (n-C18:1) [periplasm] → 2-Acyl-sn-glycero-3-phosphoglycerol (n-C18:1) [cytosol]

19. 2DHGLCNkt tpp
   H+ [periplasm] + 2-Dehydro-D-gluconate [periplasm] → H+ [cytosol] + 2-Dehydro-D-gluconate [cytosol]

20. H+/Isovalerate symport (periplasm)
   H+ [periplasm] + 3-Methylbutanoic acid [periplasm] → H+ [cytosol] + 3-Methylbutanoic acid [cytosol]
   Genes: SEED_fig_6666666_304703_peg_1772

21. Na+/Isovalerate symport (periplasm)
   Sodium [periplasm] + 3-Methylbutanoic acid [periplasm] → Sodium [cytosol] + 3-Methylbutanoic acid [cytosol]
   Genes: SEED_fig_6666666_304703_peg_1772

22. 4 hydroxyphenylacetate transport in via proton symport periplasm
   H+ [periplasm] + 4-Hydroxyphenylacetate [periplasm] → H+ [cytosol] + 4-Hydroxyphenylacetate [cytosol]
   Genes: SEED_fig_6666666_304703_peg_1728

23. N-Acetyl-D-glucosamine transport via PEP:Pyr PTS  (periplasm)
   Phosphoenolpyruvate [cytosol] + N-Acetyl-D-glucosamine [periplasm] → N-Acetyl-D-glucosamine 6-phosphate [cytosol] + Pyruvate [cytosol]
   Genes: SEED_fig_6666666_304703_peg_381

24. Pyruvate reversible transport via proton symport (periplasm)
   H+ [periplasm] + Pyruvate [periplasm] ⇌ H+ [cytosol] + Pyruvate [cytosol]
   Genes: SEED_fig_6666666_304703_peg_1772

25. Acetate reversible transport via proton symport (periplasm)
   Acetate [periplasm] + H+ [periplasm] ⇌ Acetate [cytosol] + H+ [cytosol]
   Genes: SEED_fig_6666666_304703_peg_1772

26. Na+/Acetate symport (periplasm)
   Acetate [periplasm] + Sodium [periplasm] ⇌ Acetate [cytosol] + Sodium [cytosol]
   Genes: SEED_fig_6666666_304703_peg_1772

27. Adenine transport via proton symport (reversible) (periplasm)
   Adenine [periplasm] + H+ [periplasm] ⇌ Adenine [cytosol] + H+ [cytosol]
   Genes: SEED_fig_6666666_304703_peg_2180

28. L-alanine transport via ABC system (periplasm)
   ATP [cytosol] + H2O [cytosol] + L-Alanine [periplasm] → ADP [cytosol] + L-Alanine [cytosol] + H+ [cytosol] + Phosphate [cytosol]
   Genes: (SEED_fig_6666666_304703_peg_1159 and SEED_fig_6666666_304703_peg_555) or (SEED_fig_6666666_304703_peg_1159 and SEED_fig_6666666_304703_peg_553 and SEED_fig_6666666_304703_peg_555) or (SEED_fig_6666666_304703_peg_1159 and SEED_fig_6666666_304703_peg_555 and SEED_fig_6666666_304703_peg_736) or (SEED_fig_6666666_304703_peg_1159 and SEED_fig_6666666_304703_peg_555 and SEED_fig_6666666_304703_peg_854) or (SEED_fig_6666666_304703_peg_1157 and SEED_fig_6666666_304703_peg_1158 and SEED_fig_6666666_304703_peg_1159 and SEED_fig_6666666_304703_peg_1161 and SEED_fig_6666666_304703_peg_1162)

29. D-alanyl-D-alanine (DalaDala) transport via ABC system (periplasm)
   ATP [cytosol] + H2O [cytosol] + D-Alanyl-D-alanine [periplasm] → ADP [cytosol] + D-Alanyl-D-alanine [cytosol] + H+ [cytosol] + Phosphate [cytosol]
   Genes: (SEED_fig_6666666_304703_peg_272 and SEED_fig_6666666_304703_peg_3022) or (SEED_fig_6666666_304703_peg_272 and SEED_fig_6666666_304703_peg_963) or (SEED_fig_6666666_304703_peg_1009 and SEED_fig_6666666_304703_peg_1297 and SEED_fig_6666666_304703_peg_272) or (SEED_fig_6666666_304703_peg_1297 and SEED_fig_6666666_304703_peg_272 and SEED_fig_6666666_304703_peg_963) or (SEED_fig_6666666_304703_peg_271 and SEED_fig_6666666_304703_peg_272 and SEED_fig_6666666_304703_peg_361) or (SEED_fig_6666666_304703_peg_1007 and SEED_fig_6666666_304703_peg_1297 and SEED_fig_6666666_304703_peg_271 and SEED_fig_6666666_304703_peg_272) or (SEED_fig_6666666_304703_peg_1009 and SEED_fig_6666666_304703_peg_1297 and SEED_fig_6666666_304703_peg_271 and SEED_fig_6666666_304703_peg_272) or (SEED_fig_6666666_304703_peg_1297 and SEED_fig_6666666_304703_peg_271 and SEED_fig_6666666_304703_peg_272 and SEED_fig_6666666_304703_peg_3022) or (SEED_fig_6666666_304703_peg_1297 and SEED_fig_6666666_304703_peg_271 and SEED_fig_6666666_304703_peg_272 and SEED_fig_6666666_304703_peg_963) or (SEED_fig_6666666_304703_peg_1007 and SEED_fig_6666666_304703_peg_1297 and SEED_fig_6666666_304703_peg_271 and SEED_fig_6666666_304703_peg_272 and SEED_fig_6666666_304703_peg_963) or (SEED_fig_6666666_304703_peg_1296 and SEED_fig_6666666_304703_peg_1297 and SEED_fig_6666666_304703_peg_271 and SEED_fig_6666666_304703_peg_272 and SEED_fig_6666666_304703_peg_275)

30. L-asparagine transport via ABC system (periplasm)
   ATP [cytosol] + H2O [cytosol] + L-Asparagine [periplasm] → ADP [cytosol] + L-Asparagine [cytosol] + H+ [cytosol] + Phosphate [cytosol]

31. Arsenite transporter via sodium antiport (periplasm)
   Arsenite [cytosol] + Sodium [periplasm] → Sodium [cytosol] + Arsenite [periplasm]

32. Arsenate reversible transport via symport (periplasm)
   H+ [periplasm] + Arsenate [periplasm] ⇌ Arsenate [cytosol] + H+ [cytosol]

33. L-aspartate transport via ABC system (periplasm), EC 3.6.3.21
   ATP [cytosol] + H2O [cytosol] + L-Aspartate [periplasm] → ADP [cytosol] + L-Aspartate [cytosol] + H+ [cytosol] + Phosphate [cytosol]
   Genes: SEED_fig_6666666_304703_peg_1034 or SEED_fig_6666666_304703_peg_1591 or (SEED_fig_6666666_304703_peg_3139 and SEED_fig_6666666_304703_peg_3141 and SEED_fig_6666666_304703_peg_3142 and SEED_fig_6666666_304703_peg_3650)

34. Bicarbonate transport via ABC system (periplasm)
   ATP [cytosol] + H2O [cytosol] + Bicarbonate [periplasm] → ADP [cytosol] + H+ [cytosol] + Bicarbonate [cytosol] + Phosphate [cytosol]
   Genes: SEED_fig_6666666_304703_peg_3478 and SEED_fig_6666666_304703_peg_3479

35. Butanesulfonate transport via ABC system (periplasm)
   ATP [cytosol] + H2O [cytosol] + Butanesulfonate [periplasm] → ADP [cytosol] + Butanesulfonate [cytosol] + H+ [cytosol] + Phosphate [cytosol]
   Genes: SEED_fig_6666666_304703_peg_1035 or SEED_fig_6666666_304703_peg_2438 or SEED_fig_6666666_304703_peg_3618 or SEED_fig_6666666_304703_peg_488 or SEED_fig_6666666_304703_peg_863 or (SEED_fig_6666666_304703_peg_1035 and SEED_fig_6666666_304703_peg_488) or (SEED_fig_6666666_304703_peg_2437 and SEED_fig_6666666_304703_peg_2438) or (SEED_fig_6666666_304703_peg_3760 and SEED_fig_6666666_304703_peg_488) or (SEED_fig_6666666_304703_peg_488 and SEED_fig_6666666_304703_peg_489) or (SEED_fig_6666666_304703_peg_2437 and SEED_fig_6666666_304703_peg_2438 and SEED_fig_6666666_304703_peg_2439)

36. Butyrate transport via proton symport, reversible (periplasm)
   Butyrate (n-C4:0) [periplasm] + H+ [periplasm] ⇌ Butyrate (n-C4:0) [cytosol] + H+ [cytosol]
   Genes: SEED_fig_6666666_304703_peg_1772

37. Butyrate transport via sodium symport (periplasm)
   Butyrate (n-C4:0) [periplasm] + Sodium [periplasm] → Butyrate (n-C4:0) [cytosol] + Sodium [cytosol]
   Genes: SEED_fig_6666666_304703_peg_1772

38. Benzoate transport in via proton symport (periplasm)
   H+ [periplasm] + Benzoate [periplasm] → H+ [cytosol] + Benzoate [cytosol]
   Genes: SEED_fig_6666666_304703_peg_1973

39. Cadmium (Cd+2) transport out via proton antiport (periplasm)
   Cadmium [cytosol] + H+ [periplasm] + Potassium [periplasm] → H+ [cytosol] + Potassium [cytosol] + Cadmium [periplasm]
   Genes: SEED_fig_6666666_304703_peg_494

40. Cellobiose transport via PEPPyr PTS
   Phosphoenolpyruvate [cytosol] + Cellobiose [extracellular space] → Pyruvate [cytosol] + 6pgg c [cytosol]
   Genes: SEED_fig_6666666_304703_peg_381

41. L-Cysteinylglycine (Cys-Gly) transport via ABC system (periplasm)
   ATP [cytosol] + H2O [cytosol] + Cys-Gly [periplasm] → ADP [cytosol] + Cys-Gly [cytosol] + H+ [cytosol] + Phosphate [cytosol]
   Genes: (SEED_fig_6666666_304703_peg_271 and SEED_fig_6666666_304703_peg_272 and SEED_fig_6666666_304703_peg_361) or (SEED_fig_6666666_304703_peg_1007 and SEED_fig_6666666_304703_peg_1297 and SEED_fig_6666666_304703_peg_271 and SEED_fig_6666666_304703_peg_272) or (SEED_fig_6666666_304703_peg_1007 and SEED_fig_6666666_304703_peg_1297 and SEED_fig_6666666_304703_peg_271 and SEED_fig_6666666_304703_peg_272 and SEED_fig_6666666_304703_peg_963) or (SEED_fig_6666666_304703_peg_1296 and SEED_fig_6666666_304703_peg_1297 and SEED_fig_6666666_304703_peg_271 and SEED_fig_6666666_304703_peg_272 and SEED_fig_6666666_304703_peg_275)

42. CO2 transporter via diffusion (periplasm)
   CO2 [periplasm] ⇌ CO2 [cytosol]
   Genes: none (spontaneous)

43. Cobalt transport out via proton antiporter (periplasm)
   Co2+ [cytosol] + H+ [periplasm] + Potassium [periplasm] → H+ [cytosol] + Potassium [cytosol] + Co2+ [periplasm]
   Genes: SEED_fig_6666666_304703_peg_494

44. L-carnitine transport via ABC system (periplasm)
   ATP [cytosol] + H2O [cytosol] + L-Carnitine [periplasm] → ADP [cytosol] + L-Carnitine [cytosol] + H+ [cytosol] + Phosphate [cytosol]
   Genes: SEED_fig_6666666_304703_peg_2594 or (SEED_fig_6666666_304703_peg_2594 and SEED_fig_6666666_304703_peg_2595)

45. L-carnitine outward transport (H+ antiport)
   L-Carnitine [periplasm] + H+ [periplasm] ⇌ L-Carnitine [cytosol] + H+ [cytosol]

46. D-carnitine transport via ABC system (periplasm)
   ATP [cytosol] + H2O [cytosol] + D-Carnitine [periplasm] → ADP [cytosol] + D-Carnitine [cytosol] + H+ [cytosol] + Phosphate [cytosol]
   Genes: SEED_fig_6666666_304703_peg_2594 or (SEED_fig_6666666_304703_peg_2594 and SEED_fig_6666666_304703_peg_2595)

47. D-carnitine outward transport (H+ antiport)
   D-Carnitine [periplasm] + H+ [periplasm] ⇌ D-Carnitine [cytosol] + H+ [cytosol]

48. Chromate transport via ABC system (periplasm)
   ATP [cytosol] + H2O [cytosol] + Chromate [periplasm] → ADP [cytosol] + H+ [cytosol] + Phosphate [cytosol] + Chromate [cytosol]
   Genes: SEED_fig_6666666_304703_peg_1293

49. Copper transport via ABC system (periplasm), EC 3.6.3.4
   ATP [cytosol] + H2O [cytosol] + Cu2+ [periplasm] → ADP [cytosol] + Cu2+ [cytosol] + H+ [cytosol] + Phosphate [cytosol]
   Genes: SEED_fig_6666666_304703_peg_1083

50. Cytidine transport in via proton symport (periplasm)
   Cytidine [periplasm] + H+ [periplasm] ⇌ Cytidine [cytosol] + H+ [cytosol]

51. D-alanine transport in via proton symport (periplasm)
   D-Alanine [periplasm] + H+ [periplasm] → D-Alanine [cytosol] + H+ [cytosol]

52. 1-deoxy-d-xyluose transport
   H+ [periplasm] + 1-deoxy-D-xylulose [periplasm] → 1-deoxy-D-xylulose [cytosol] + H+ [cytosol]

53. Ethanesulfonate transport via ABC system (periplasm)
   ATP [cytosol] + H2O [cytosol] + Ethanesulfonate [periplasm] → ADP [cytosol] + Ethanesulfonate [cytosol] + H+ [cytosol] + Phosphate [cytosol]
   Genes: SEED_fig_6666666_304703_peg_1035 or SEED_fig_6666666_304703_peg_3618 or SEED_fig_6666666_304703_peg_488 or SEED_fig_6666666_304703_peg_863 or (SEED_fig_6666666_304703_peg_1035 and SEED_fig_6666666_304703_peg_488) or (SEED_fig_6666666_304703_peg_3760 and SEED_fig_6666666_304703_peg_488) or (SEED_fig_6666666_304703_peg_488 and SEED_fig_6666666_304703_peg_489) or (SEED_fig_6666666_304703_peg_2437 and SEED_fig_6666666_304703_peg_2438 and SEED_fig_6666666_304703_peg_2439) or (SEED_fig_6666666_304703_peg_3760 and SEED_fig_6666666_304703_peg_488 and SEED_fig_6666666_304703_peg_489)

54. Ethanol reversible transport via diffusion (periplasm)
   Ethanol [periplasm] ⇌ Ethanol [cytosol]
   Genes: none (spontaneous)

55. Iron(II) transport out via antiport (periplasm)
   Fe2+ [cytosol] + H+ [periplasm] + Potassium [periplasm] → H+ [cytosol] + Potassium [cytosol] + Fe2+ [periplasm]
   Genes: SEED_fig_6666666_304703_peg_494

56. Enterochelin transport2 via ABC system periplasm
   ATP [cytosol] + Enterochelin [cytosol] + H2O [cytosol] → ADP [cytosol] + H+ [cytosol] + Phosphate [cytosol] + Enterochelin [periplasm]
   Genes: SEED_fig_6666666_304703_peg_2006

57. Fructose transport via PEP:Pyr PTS (f6p generating) (periplasm)
   Phosphoenolpyruvate [cytosol] + D-Fructose [periplasm] → D-Fructose 6-phosphate [cytosol] + Pyruvate [cytosol]
   Genes: SEED_fig_6666666_304703_peg_381

58. D-fructose transport via PEP:Pyr PTS (periplasm)
   Phosphoenolpyruvate [cytosol] + D-Fructose [periplasm] → D-Fructose 1-phosphate [cytosol] + Pyruvate [cytosol]
   Genes: SEED_fig_6666666_304703_peg_381

59. Sn-glycerol-3-phosphocholine transport via ABC system (periplasm)
   ATP [cytosol] + H2O [cytosol] + Sn-Glycero-3-phosphocholine [periplasm] → ADP [cytosol] + Sn-Glycero-3-phosphocholine [cytosol] + H+ [cytosol] + Phosphate [cytosol]
   Genes: SEED_fig_6666666_304703_peg_2537 or (SEED_fig_6666666_304703_peg_2250 and SEED_fig_6666666_304703_peg_2324)

60. Sn-glycerol-3-phosphoethanolamine transport via ABC system (periplasm)
   ATP [cytosol] + H2O [cytosol] + Sn-Glycero-3-phosphoethanolamine [periplasm] → ADP [cytosol] + Sn-Glycero-3-phosphoethanolamine [cytosol] + H+ [cytosol] + Phosphate [cytosol]
   Genes: SEED_fig_6666666_304703_peg_2537 or (SEED_fig_6666666_304703_peg_2250 and SEED_fig_6666666_304703_peg_2324)

61. Sn-glycerol-3-phosphoglycerol transport via ABC system (periplasm)
   ATP [cytosol] + H2O [cytosol] + Glycerophosphoglycerol [periplasm] → ADP [cytosol] + Glycerophosphoglycerol [cytosol] + H+ [cytosol] + Phosphate [cytosol]
   Genes: SEED_fig_6666666_304703_peg_2537 or (SEED_fig_6666666_304703_peg_2250 and SEED_fig_6666666_304703_peg_2324)

62. Sn-glycerol-3-phosphoethanolamine transport via ABC system (periplasm)
   ATP [cytosol] + H2O [cytosol] + Sn-Glycero-3-phospho-1-inositol [periplasm] → ADP [cytosol] + Sn-Glycero-3-phospho-1-inositol [cytosol] + H+ [cytosol] + Phosphate [cytosol]
   Genes: SEED_fig_6666666_304703_peg_2537 or (SEED_fig_6666666_304703_peg_2250 and SEED_fig_6666666_304703_peg_2324)

63. Sn-glycerol-3-phosphoserine transport via ABC system (periplasm)
   ATP [cytosol] + H2O [cytosol] + Glycerophosphoserine [periplasm] → ADP [cytosol] + Glycerophosphoserine [cytosol] + H+ [cytosol] + Phosphate [cytosol]
   Genes: SEED_fig_6666666_304703_peg_2537 or (SEED_fig_6666666_304703_peg_2250 and SEED_fig_6666666_304703_peg_2324)

64. D-galactose transport via ABC system (periplasm), EC 3.6.3.17
   ATP [cytosol] + H2O [cytosol] + D-Galactose [periplasm] → ADP [cytosol] + D-Galactose [cytosol] + H+ [cytosol] + Phosphate [cytosol]
   Genes: SEED_fig_6666666_304703_peg_1063 or SEED_fig_6666666_304703_peg_2232 or SEED_fig_6666666_304703_peg_2650 or SEED_fig_6666666_304703_peg_3858 or (SEED_fig_6666666_304703_peg_1063 and SEED_fig_6666666_304703_peg_1852) or (SEED_fig_6666666_304703_peg_1063 and SEED_fig_6666666_304703_peg_2649) or (SEED_fig_6666666_304703_peg_2266 and SEED_fig_6666666_304703_peg_2649) or (SEED_fig_6666666_304703_peg_2648 and SEED_fig_6666666_304703_peg_3858) or (SEED_fig_6666666_304703_peg_2650 and SEED_fig_6666666_304703_peg_3858) or (SEED_fig_6666666_304703_peg_3557 and SEED_fig_6666666_304703_peg_3858) or (SEED_fig_6666666_304703_peg_2648 and SEED_fig_6666666_304703_peg_2650 and SEED_fig_6666666_304703_peg_3858)

65. D-galacturonate transport via proton symport, reversible (periplasm)
   D-Galacturonate [periplasm] + H+ [periplasm] ⇌ D-Galacturonate [cytosol] + H+ [cytosol]
   Genes: SEED_fig_6666666_304703_peg_3686

66. D-glucose transport via ABC system (periplasm), EC 3.6.3.17
   ATP [cytosol] + H2O [cytosol] + D-Glucose [periplasm] → ADP [cytosol] + D-Glucose [cytosol] + H+ [cytosol] + Phosphate [cytosol]
   Genes: SEED_fig_6666666_304703_peg_1063 or SEED_fig_6666666_304703_peg_2232 or (SEED_fig_6666666_304703_peg_1063 and SEED_fig_6666666_304703_peg_1852) or (SEED_fig_6666666_304703_peg_1063 and SEED_fig_6666666_304703_peg_2649) or (SEED_fig_6666666_304703_peg_2266 and SEED_fig_6666666_304703_peg_2649) or (SEED_fig_6666666_304703_peg_1068 and SEED_fig_6666666_304703_peg_1069 and SEED_fig_6666666_304703_peg_1070 and SEED_fig_6666666_304703_peg_1071)

67. D-glucose transport via PEP:Pyr PTS (periplasm)
   Phosphoenolpyruvate [cytosol] + D-Glucose [periplasm] → D-Glucose 6-phosphate [cytosol] + Pyruvate [cytosol]
   Genes: SEED_fig_6666666_304703_peg_381

68. D-glucuronate transport via proton symport, reversible (periplasm)
   D-Glucuronate [periplasm] + H+ [periplasm] ⇌ D-Glucuronate [cytosol] + H+ [cytosol]
   Genes: SEED_fig_6666666_304703_peg_3686

69. L-glutamine transport via ABC system (periplasm), EC 3.6.3.21
   ATP [cytosol] + H2O [cytosol] + L-Glutamine [periplasm] → ADP [cytosol] + L-Glutamine [cytosol] + H+ [cytosol] + Phosphate [cytosol]
   Genes: SEED_fig_6666666_304703_peg_544 or (SEED_fig_6666666_304703_peg_1034 and SEED_fig_6666666_304703_peg_59) or (SEED_fig_6666666_304703_peg_1722 and SEED_fig_6666666_304703_peg_1914) or (SEED_fig_6666666_304703_peg_1914 and SEED_fig_6666666_304703_peg_3300) or (SEED_fig_6666666_304703_peg_1914 and SEED_fig_6666666_304703_peg_544) or (SEED_fig_6666666_304703_peg_1157 and SEED_fig_6666666_304703_peg_1158 and SEED_fig_6666666_304703_peg_1159 and SEED_fig_6666666_304703_peg_1161 and SEED_fig_6666666_304703_peg_1162)

70. L-glutamate transport via ABC system (periplasm), EC 3.6.3.21
   ATP [cytosol] + H2O [cytosol] + L-Glutamate [periplasm] → ADP [cytosol] + L-Glutamate [cytosol] + H+ [cytosol] + Phosphate [cytosol]
   Genes: SEED_fig_6666666_304703_peg_1034 or SEED_fig_6666666_304703_peg_1591 or (SEED_fig_6666666_304703_peg_3139 and SEED_fig_6666666_304703_peg_3141 and SEED_fig_6666666_304703_peg_3142 and SEED_fig_6666666_304703_peg_3650)

71. L-glutamate transport via proton symport, reversible (periplasm)
   L-Glutamate [periplasm] + H+ [periplasm] ⇌ L-Glutamate [cytosol] + H+ [cytosol]
   Genes: SEED_fig_6666666_304703_peg_259

72. Glycine betaine transport via ABC system (periplasm)
   ATP [cytosol] + H2O [cytosol] + Glycine betaine [periplasm] → ADP [cytosol] + Glycine betaine [cytosol] + H+ [cytosol] + Phosphate [cytosol]
   Genes: SEED_fig_6666666_304703_peg_1025

73. Sn-Glycerol 2-phosphate transport via ABC system (periplasm)
   ATP [cytosol] + H2O [cytosol] + Glycerol 2-phosphate [periplasm] → ADP [cytosol] + Glycerol 2-phosphate [cytosol] + H+ [cytosol] + Phosphate [cytosol]
   Genes: SEED_fig_6666666_304703_peg_2250 and SEED_fig_6666666_304703_peg_2324

74. Sn-Glycerol 3-phosphate transport via ABC system (periplasm), EC 3.6.3.20
   ATP [cytosol] + H2O [cytosol] + Glycerol 3-phosphate [periplasm] → ADP [cytosol] + Glycerol 3-phosphate [cytosol] + H+ [cytosol] + Phosphate [cytosol]
   Genes: SEED_fig_6666666_304703_peg_2537 or (SEED_fig_6666666_304703_peg_2250 and SEED_fig_6666666_304703_peg_2324)

75. Glycerol transport via channel (periplasm)
   Glycerol [cytosol] ⇌ Glycerol [periplasm]
   Genes: none (spontaneous)

76. Guanine transport in via proton symport (periplasm)
   Guanine [periplasm] + H+ [periplasm] → Guanine [cytosol] + H+ [cytosol]
   Genes: SEED_fig_6666666_304703_peg_2180

77. Guanine transport via diffusion (periplasm)
   Guanine [periplasm] ⇌ Guanine [cytosol]
   Genes: SEED_fig_6666666_304703_peg_2180

78. H2O transport via diffusion (periplasm)
   H2O [periplasm] ⇌ H2O [cytosol]
   Genes: none (spontaneous)

79. Hydrogen transport diffusion (periplasm)
   H2 [periplasm] ⇌ H2 [cytosol]
   Genes: none (spontaneous)

80. L-histidine transport via ABC system (periplasm), EC 3.6.3.21
   ATP [cytosol] + H2O [cytosol] + L-Histidine [periplasm] → ADP [cytosol] + H+ [cytosol] + L-Histidine [cytosol] + Phosphate [cytosol]
   Genes: (SEED_fig_6666666_304703_peg_1034 and SEED_fig_6666666_304703_peg_59) or (SEED_fig_6666666_304703_peg_1448 and SEED_fig_6666666_304703_peg_1451) or (SEED_fig_6666666_304703_peg_1448 and SEED_fig_6666666_304703_peg_1449 and SEED_fig_6666666_304703_peg_1451) or (SEED_fig_6666666_304703_peg_3139 and SEED_fig_6666666_304703_peg_3141 and SEED_fig_6666666_304703_peg_3142 and SEED_fig_6666666_304703_peg_3650) or (SEED_fig_6666666_304703_peg_1157 and SEED_fig_6666666_304703_peg_1158 and SEED_fig_6666666_304703_peg_1159 and SEED_fig_6666666_304703_peg_1161 and SEED_fig_6666666_304703_peg_1162)

81. L-isoleucine transport via ABC system (periplasm)
   ATP [cytosol] + H2O [cytosol] + L-Isoleucine [periplasm] → ADP [cytosol] + H+ [cytosol] + L-Isoleucine [cytosol] + Phosphate [cytosol]
   Genes: (SEED_fig_6666666_304703_peg_1159 and SEED_fig_6666666_304703_peg_555) or (SEED_fig_6666666_304703_peg_554 and SEED_fig_6666666_304703_peg_556) or (SEED_fig_6666666_304703_peg_1159 and SEED_fig_6666666_304703_peg_553 and SEED_fig_6666666_304703_peg_555) or (SEED_fig_6666666_304703_peg_1159 and SEED_fig_6666666_304703_peg_555 and SEED_fig_6666666_304703_peg_736) or (SEED_fig_6666666_304703_peg_1159 and SEED_fig_6666666_304703_peg_555 and SEED_fig_6666666_304703_peg_854) or (SEED_fig_6666666_304703_peg_2112 and SEED_fig_6666666_304703_peg_555 and SEED_fig_6666666_304703_peg_556) or (SEED_fig_6666666_304703_peg_1159 and SEED_fig_6666666_304703_peg_553 and SEED_fig_6666666_304703_peg_554 and SEED_fig_6666666_304703_peg_555) or (SEED_fig_6666666_304703_peg_3139 and SEED_fig_6666666_304703_peg_3141 and SEED_fig_6666666_304703_peg_3142 and SEED_fig_6666666_304703_peg_3650) or (SEED_fig_6666666_304703_peg_553 and SEED_fig_6666666_304703_peg_554 and SEED_fig_6666666_304703_peg_556 and SEED_fig_6666666_304703_peg_856)

82. Isethionate transport via ABC system (periplasm)
   ATP [cytosol] + H2O [cytosol] + Isethionic acid [periplasm] → ADP [cytosol] + H+ [cytosol] + Isethionic acid [cytosol] + Phosphate [cytosol]
   Genes: SEED_fig_6666666_304703_peg_1035 or SEED_fig_6666666_304703_peg_2438 or SEED_fig_6666666_304703_peg_3618 or SEED_fig_6666666_304703_peg_488 or SEED_fig_6666666_304703_peg_863 or (SEED_fig_6666666_304703_peg_1035 and SEED_fig_6666666_304703_peg_488) or (SEED_fig_6666666_304703_peg_2437 and SEED_fig_6666666_304703_peg_2438) or (SEED_fig_6666666_304703_peg_3760 and SEED_fig_6666666_304703_peg_488) or (SEED_fig_6666666_304703_peg_488 and SEED_fig_6666666_304703_peg_489) or (SEED_fig_6666666_304703_peg_2437 and SEED_fig_6666666_304703_peg_2438 and SEED_fig_6666666_304703_peg_2439) or (SEED_fig_6666666_304703_peg_3760 and SEED_fig_6666666_304703_peg_488 and SEED_fig_6666666_304703_peg_489)

83. KDO(2)-lipid IV A transport via ABC system (periplasm)
   ATP [cytosol] + H2O [cytosol] + KDO(2)-lipid IV(A) [cytosol] → ADP [cytosol] + H+ [cytosol] + Phosphate [cytosol] + KDO(2)-lipid IV(A) [periplasm]
   Genes: SEED_fig_6666666_304703_peg_1235 or SEED_fig_6666666_304703_peg_1765 or SEED_fig_6666666_304703_peg_3400

84. Lactose transport via proton aniport (periplasm)
   Lactose [cytosol] + H+ [periplasm] → H+ [cytosol] + Lactose [periplasm]
   Genes: SEED_fig_6666666_304703_peg_704

85. L-cysteate transport via ABC system (periplasm)
   ATP [cytosol] + H2O [cytosol] + L-Cysteate [periplasm] → ADP [cytosol] + H+ [cytosol] + Phosphate [cytosol] + L-Cysteate [cytosol]
   Genes: SEED_fig_6666666_304703_peg_3618 or SEED_fig_6666666_304703_peg_863

86. L-leucine transport via ABC system (periplasm)
   ATP [cytosol] + H2O [cytosol] + L-Leucine [periplasm] → ADP [cytosol] + H+ [cytosol] + L-Leucine [cytosol] + Phosphate [cytosol]
   Genes: (SEED_fig_6666666_304703_peg_1159 and SEED_fig_6666666_304703_peg_555) or (SEED_fig_6666666_304703_peg_554 and SEED_fig_6666666_304703_peg_556) or (SEED_fig_6666666_304703_peg_1159 and SEED_fig_6666666_304703_peg_553 and SEED_fig_6666666_304703_peg_555) or (SEED_fig_6666666_304703_peg_1159 and SEED_fig_6666666_304703_peg_555 and SEED_fig_6666666_304703_peg_736) or (SEED_fig_6666666_304703_peg_1159 and SEED_fig_6666666_304703_peg_555 and SEED_fig_6666666_304703_peg_854) or (SEED_fig_6666666_304703_peg_2112 and SEED_fig_6666666_304703_peg_555 and SEED_fig_6666666_304703_peg_556) or (SEED_fig_6666666_304703_peg_1159 and SEED_fig_6666666_304703_peg_553 and SEED_fig_6666666_304703_peg_554 and SEED_fig_6666666_304703_peg_555) or (SEED_fig_6666666_304703_peg_3139 and SEED_fig_6666666_304703_peg_3141 and SEED_fig_6666666_304703_peg_3142 and SEED_fig_6666666_304703_peg_3650) or (SEED_fig_6666666_304703_peg_553 and SEED_fig_6666666_304703_peg_554 and SEED_fig_6666666_304703_peg_556 and SEED_fig_6666666_304703_peg_856) or (SEED_fig_6666666_304703_peg_1157 and SEED_fig_6666666_304703_peg_1158 and SEED_fig_6666666_304703_peg_1159 and SEED_fig_6666666_304703_peg_1161 and SEED_fig_6666666_304703_peg_1162)

87. Maltose transport via ABC system (periplasm), EC 3.6.3.19
   ATP [cytosol] + H2O [cytosol] + Maltose [periplasm] → ADP [cytosol] + H+ [cytosol] + Maltose [cytosol] + Phosphate [cytosol]
   Genes: SEED_fig_6666666_304703_peg_35

88. Maltohexaose transport via ABC system (periplasm)
   ATP [cytosol] + H2O [cytosol] + Maltohexaose [periplasm] → ADP [cytosol] + H+ [cytosol] + Maltohexaose [cytosol] + Phosphate [cytosol]
   Genes: SEED_fig_6666666_304703_peg_35

89. Maltose transport via PEP:Pyr PTS (periplasm)
   Phosphoenolpyruvate [cytosol] + Maltose [periplasm] → Maltose 6'-phosphate [cytosol] + Pyruvate [cytosol]
   Genes: SEED_fig_6666666_304703_peg_381

90. L-methionine transport via ABC system (periplasm)
   ATP [cytosol] + H2O [cytosol] + L-Methionine [periplasm] → ADP [cytosol] + H+ [cytosol] + L-Methionine [cytosol] + Phosphate [cytosol]
   Genes: SEED_fig_6666666_304703_peg_544 or (SEED_fig_6666666_304703_peg_3139 and SEED_fig_6666666_304703_peg_3141 and SEED_fig_6666666_304703_peg_3142 and SEED_fig_6666666_304703_peg_3650)

91. Manganese (Mn+2) transport in via proton symport (periplasm)
   H+ [periplasm] + Mn2+ [periplasm] → H+ [cytosol] + Mn2+ [cytosol]
   Genes: SEED_fig_6666666_304703_peg_3837 and SEED_fig_6666666_304703_peg_890

92. Methanesulfonate transport via ABC system (periplasm)
   ATP [cytosol] + H2O [cytosol] + Methanesulfonate [periplasm] → ADP [cytosol] + H+ [cytosol] + Methanesulfonate [cytosol] + Phosphate [cytosol]
   Genes: SEED_fig_6666666_304703_peg_1035 or SEED_fig_6666666_304703_peg_3618 or SEED_fig_6666666_304703_peg_488 or SEED_fig_6666666_304703_peg_863 or (SEED_fig_6666666_304703_peg_1035 and SEED_fig_6666666_304703_peg_488) or (SEED_fig_6666666_304703_peg_3760 and SEED_fig_6666666_304703_peg_488) or (SEED_fig_6666666_304703_peg_488 and SEED_fig_6666666_304703_peg_489) or (SEED_fig_6666666_304703_peg_2437 and SEED_fig_6666666_304703_peg_2438 and SEED_fig_6666666_304703_peg_2439) or (SEED_fig_6666666_304703_peg_3760 and SEED_fig_6666666_304703_peg_488 and SEED_fig_6666666_304703_peg_489)

93. Nitrogen exchange, diffusion (periplasm)
   Nitrogen [periplasm] ⇌ Nitrogen [cytosol]

94. Nickel transport out via antiport (periplasm)
   Nickel [cytosol] + H+ [periplasm] + Potassium [periplasm] → H+ [cytosol] + Potassium [cytosol] + Nickel [periplasm]
   Genes: SEED_fig_6666666_304703_peg_494

95. Nitrate transport via ABC system (periplasm), EC 3.6.3.26
   ATP [cytosol] + H2O [cytosol] + Nitrate [periplasm] → ADP [cytosol] + H+ [cytosol] + Nitrate [cytosol] + Phosphate [cytosol]
   Genes: SEED_fig_6666666_304703_peg_3479

96. Ornithine transport via ABC system (periplasm), EC 3.6.3.21
   ATP [cytosol] + H2O [cytosol] + Ornithine [periplasm] → ADP [cytosol] + H+ [cytosol] + Ornithine [cytosol] + Phosphate [cytosol]
   Genes: (SEED_fig_6666666_304703_peg_1448 and SEED_fig_6666666_304703_peg_1451) or (SEED_fig_6666666_304703_peg_1448 and SEED_fig_6666666_304703_peg_1449 and SEED_fig_6666666_304703_peg_1451) or (SEED_fig_6666666_304703_peg_1449 and SEED_fig_6666666_304703_peg_1450 and SEED_fig_6666666_304703_peg_1451)

97. Oxalate:Formate antiporter (periplasm)
   Formate [cytosol] + Oxalate [periplasm] ⇌ Oxalate [cytosol] + Formate [periplasm]

98. Phosphatidate transport via ABC system (n-C12:0, periplasm)
   ATP [cytosol] + H2O [cytosol] + 1,2-didodecanoyl-sn-glycerol 3-phosphate [cytosol] → ADP [cytosol] + H+ [cytosol] + Phosphate [cytosol] + 1,2-didodecanoyl-sn-glycerol 3-phosphate [periplasm]
   Genes: SEED_fig_6666666_304703_peg_1235 or SEED_fig_6666666_304703_peg_1765 or SEED_fig_6666666_304703_peg_2592 or SEED_fig_6666666_304703_peg_3400

99. Phosphatidate transport via ABC system (n-C14:0, periplasm)
   ATP [cytosol] + H2O [cytosol] + 1,2-ditetradecanoyl-sn-glycerol 3-phosphate [cytosol] → ADP [cytosol] + H+ [cytosol] + Phosphate [cytosol] + 1,2-ditetradecanoyl-sn-glycerol 3-phosphate [periplasm]
   Genes: SEED_fig_6666666_304703_peg_1235 or SEED_fig_6666666_304703_peg_1765 or SEED_fig_6666666_304703_peg_2592 or SEED_fig_6666666_304703_peg_3400

Subsystem: Transport, Inner Membrane